Cardiolipin Biosynthesis CL(i-15:0/20:0/i-20:0/21:0) (PW335059)

Organism: Mus musculus
Category: Metabolic
Propagated by homology from PW248147

Description
Cardiolipin (CL) is an important component of the inner mitochondrial membrane where it constitutes about 20% of the total lipid composition. It is essential for the optimal function of numerous enzymes that are involved in mitochondrial energy metabolism (Wikipedia). Cardiolipin biosynthesis occurs mainly in the mitochondria, but there also exists an alternative synthesis route for CDP-diacylglycerol that takes place in the endoplasmic reticulum. This second route may supplement this pathway. All membrane-localized enzymes are coloured dark green in the image. First, dihydroxyacetone phosphate (or glycerone phosphate) from glycolysis is used by the cytosolic enzyme glycerol-3-phosphate dehydrogenase [NAD(+)] to synthesize sn-glycerol 3-phosphate. Second, the mitochondrial outer membrane enzyme glycerol-3-phosphate acyltransferase esterifies an acyl-group to the sn-1 position of sn-glycerol 3-phosphate to form 1-acyl-sn-glycerol 3-phosphate (lysophosphatidic acid or LPA). Third, the enzyme 1-acyl-sn-glycerol-3-phosphate acyltransferase converts LPA into phosphatidic acid (PA or 1,2-diacyl-sn-glycerol 3-phosphate) by esterifying an acyl-group to the sn-2 position of the glycerol backbone. PA is then transferred to the inner mitochondrial membrane to continue cardiolipin synthesis. Fourth, magnesium-dependent phosphatidate cytidylyltransferase catalyzes the conversion of PA into CDP-diacylglycerol. Fifth, CDP-diacylglycerol--glycerol-3-phosphate 3-phosphatidyltransferase synthesizes phosphatidylglycerophosphate (PGP). Sixth, phosphatidylglycerophosphatase and protein-tyrosine phosphatase dephosphorylates PGP to form phosphatidylglycerol (PG). Last, cardiolipin synthase catalyzes the synthesis of cardiolipin by transferring a phosphatidyl group from a second CDP-diacylglycerol to PG. It requires a divalent metal cation cofactor.

Proteins
Glycerol-3-phosphate dehydrogenase [NAD(+)], cytoplasmic (Gpd1, P13707); Glycerol-3-phosphate dehydrogenase [NAD(+)], cytoplasmic (Gpd1, Q5DTS5); 1-Acyl-sn-glycerol-3-phosphate acyltransferase epsilon (Agpat5, Q9D1E8); 1-acyl-sn-glycerol-3-phosphate acyltransferase epsilon (Agpat5, Q8CGN6); Phosphatidate cytidylyltransferase 2 (Cds2, Q99L43); Phosphatidate cytidylyltransferase 2 (Cds2, Q6NSU1); CDP-diacylglycerol--glycerol-3-phosphate 3-phosphatidyltransferase, mitochondrial (Pgs1, Q8BHF7); CDP-diacylglycerol--glycerol-3-phosphate 3-phosphatidyltransferase, mitochondrial (Pgs1, Q8R4R7); Phosphatidylglycerophosphatase and protein-tyrosine phosphatase 1 (Ptpmt1, Q66GT5); Phosphatidylglycerophosphatase and protein-tyrosine phosphatase 1 (Ptpmt1, Q9D622); Glycerol-3-phosphate acyltransferase; Cardiolipin synthase

Genes in the diagram
Gpam, Crls1

Metabolites
Coenzyme A; Cytidine monophosphate; Cytidine triphosphate; Dihydroxyacetone phosphate; Eicosanoyl-CoA; Glycerol 3-phosphate; Hydrogen Ion; Isopentadecanoyl-CoA; LysoPA(i-15:0/0:0); NAD; NADH; PA(i-15:0/20:0); PG(16:0/16:0); Phosphate; Pyrophosphate; Water

Reactions among these elements
1. Dihydroxyacetone phosphate + NADH => Glycerol 3-phosphate + NAD; enzyme: Glycerol-3-phosphate dehydrogenase [NAD(+)], cytoplasmic (Gpd1)
2. Isopentadecanoyl-CoA + Glycerol 3-phosphate => Coenzyme A + LysoPA(i-15:0/0:0); enzyme: Glycerol-3-phosphate acyltransferase